One subsystem of Path2Models BMID000000142193, a genome-scale metabolic model of Streptococcus pneumoniae SPN994039: 42 reactions and 11 genes.
The model assigns no subsystems; reactions are grouped by the KEGG pathway of their KEGG reaction, so a group may be only a fragment of its pathway. Arrows are two-way because the pipeline did not curate directions.

- H(+) + NADH(2-) + trans-Hexadec-2-enoyl-[acp] <=> NAD(+) + palmitoyl-[acyl-carrier protein] in the intracellular. Hexadecanoyl-[acyl-carrier protein]:malonyl-CoA C-acyltransferase(decarboxylating, oxoacyl- and enoyl-reducing) (EC 1.3.1.9, 2.3.1.86), encoded by SPN994039_04000.
- CO(2) + 3-Oxostearoyl-[acp] + holo-[acyl-carrier protein] <=> carboxyacetyl-[acyl-carrier protein] + palmitoyl-[acyl-carrier protein] in the intracellular. R07762 (EC 2.3.1.179, 2.3.1.199, 2.3.1.41), encoded by SPN994039_04030.
- H(+) + trans-Hexadec-2-enoyl-[acp] + NADPH <=> NADP(+) + palmitoyl-[acyl-carrier protein] in the intracellular. Hexadecanoyl-[acyl-carrier protein:malonyl-CoA C-acyltransferase(decarboxylating, oxoacyl- and enoyl-reducing and thioester-hydrolysing) (EC 1.3.1.10, 2.3.1.85), encoded by SPN994039_04000.
- H(+) + 3-Oxostearoyl-[acp] + NADPH <=> 3-Hydroxyoctadecanoyl-[acp] + NADP(+) in the intracellular. R07763 (EC 1.1.1.100), encoded by SPN994039_04020 or SPN994039_07090.
- H2O + (2E)-Octadecenoyl-[acp] <=> 3-Hydroxyoctadecanoyl-[acp] in the intracellular. R07764 (EC 4.2.1.134), encoded by SPN994039_04050.
- H(+) + 3-oxopalmitoyl-[acyl-carrier protein] + NADPH <=> (3R)-3-Hydroxypalmitoyl-[acyl-carrier protein] + NADP(+) in the intracellular. (3R)-3-Hydroxypalmitoyl-[acyl-carrier-protein]:NADP+ oxidoreductase (EC 1.1.1.100, 2.3.1.85, 2.3.1.86), encoded by SPN994039_04020 or SPN994039_07090.
- H2O + trans-Hexadec-2-enoyl-[acp] <=> (3R)-3-Hydroxypalmitoyl-[acyl-carrier protein] in the intracellular. (3R)-3-Hydroxypalmitoyl-[acyl-carrier-protein] hydro-lyase (EC 2.3.1.85, 2.3.1.86, 4.2.1.59, 4.2.1.61), encoded by SPN994039_04050.
- H(+) + 3-Oxotetradecanoyl-[acp] + NADPH <=> (3R)-3-Hydroxytetradecanoyl-[acyl-carrier protein] + NADP(+) in the intracellular. (3R)-3-Hydroxytetradecanoyl-[acyl-carrier-protein]:NADP+ oxidoreductase (EC 1.1.1.100, 2.3.1.85, 2.3.1.86), encoded by SPN994039_04020 or SPN994039_07090.
- H2O + trans-Tetradec-2-enoyl-[acp] <=> (3R)-3-Hydroxytetradecanoyl-[acyl-carrier protein] in the intracellular. (3R)-3-Hydroxypalmitoyl-[acyl-carrier-protein] hydro-lyase (EC 2.3.1.85, 2.3.1.86, 4.2.1.59, 4.2.1.61), encoded by SPN994039_04050.
- H(+) + 3-Oxododecanoyl-[acp] + NADPH <=> (R)-3-Hydroxydodecanoyl-[acp] + NADP(+) in the intracellular. (3R)-3-Hydroxydodecanoyl-[acyl-carrier-protein]:NADP+ oxidoreductase (EC 1.1.1.100, 2.3.1.85, 2.3.1.86), encoded by SPN994039_04020 or SPN994039_07090.
- H2O + trans-Dodec-2-enoyl-[acp] <=> (R)-3-Hydroxydodecanoyl-[acp] in the intracellular. (3R)-3-Hydroxybutanoyl-[acyl-carrier-protein] hydro-lyase (EC 2.3.1.85, 2.3.1.86, 4.2.1.58, 4.2.1.59, 4.2.1.60, 4.2.1.61), encoded by SPN994039_04050.
- H(+) + 3-Oxodecanoyl-[acp] + NADPH <=> (3R)-3-Hydroxydecanoyl-[acyl-carrier protein] + NADP(+) in the intracellular. (3R)-3-Hydroxydecanoyl-[acyl-carrier-protein]:NADP+ oxidoreductase (EC 1.1.1.100, 2.3.1.85, 2.3.1.86), encoded by SPN994039_04020 or SPN994039_07090.
- H2O + trans-Dec-2-enoyl-[acp] <=> (3R)-3-Hydroxydecanoyl-[acyl-carrier protein] in the intracellular. (3R)-3-Hydroxybutanoyl-[acyl-carrier-protein] hydro-lyase (EC 2.3.1.85, 2.3.1.86, 4.2.1.58, 4.2.1.59, 4.2.1.60, 4.2.1.61), encoded by SPN994039_04050.
- H(+) + 3-Oxooctanoyl-[acp] + NADPH <=> (3R)-3-Hydroxyoctanoyl-[acyl-carrier protein] + NADP(+) in the intracellular. (3R)-3-Hydroxyoctanoyl-[acyl-carrier-protein]:NADP+ oxidoreductase (EC 1.1.1.100, 2.3.1.85, 2.3.1.86), encoded by SPN994039_04020 or SPN994039_07090.
- H2O + trans-Oct-2-enoyl-[acp] <=> (3R)-3-Hydroxyoctanoyl-[acyl-carrier protein] in the intracellular. (3R)-3-Hydroxybutanoyl-[acyl-carrier-protein] hydro-lyase (EC 2.3.1.85, 2.3.1.86, 4.2.1.58, 4.2.1.59, 4.2.1.61), encoded by SPN994039_04050.
- H(+) + 3-Oxohexanoyl-[acp] + NADPH <=> (R)-3-Hydroxyhexanoyl-[acp] + NADP(+) in the intracellular. (3R)-3-Hydroxyhexanoyl-[acyl-carrier-protein]:NADP+ oxidoreductase (EC 1.1.1.100, 2.3.1.85, 2.3.1.86), encoded by SPN994039_04020 or SPN994039_07090.
- H2O + trans-Hex-2-enoyl-[acp] <=> (R)-3-Hydroxyhexanoyl-[acp] in the intracellular. (3R)-3-Hydroxybutanoyl-[acyl-carrier-protein] hydro-lyase (EC 2.3.1.85, 2.3.1.86, 4.2.1.58, 4.2.1.59), encoded by SPN994039_04050.
- H(+) + acetoacetyl-[acyl-carrier protein] + NADPH <=> NADP(+) + (3R)-3-Hydroxybutanoyl-[acyl-carrier protein] in the intracellular. (3R)-3-Hydroxybutanoyl-[acyl-carrier protein]:NADP+ oxidoreductase (EC 1.1.1.100, 2.3.1.85, 2.3.1.86), encoded by SPN994039_04020 or SPN994039_07090.
- H2O + But-2-enoyl-[acyl-carrier protein] <=> (3R)-3-Hydroxybutanoyl-[acyl-carrier protein] in the intracellular. (3R)-3-Hydroxybutanoyl-[acyl-carrier-protein] hydro-lyase (EC 4.2.1.58, 4.2.1.59), encoded by SPN994039_04050.
- H(+) + trans-Tetradec-2-enoyl-[acp] + NADPH <=> NADP(+) + myristoyl-[acyl-carrier protein] in the intracellular. Tetradecanoyl-[acyl-carrier protein]:malonyl-CoA C-acyltransferase(decarboxylating, oxoacyl- and enoyl-reducing and thioester-hydrolysing) (EC 1.3.1.10, 2.3.1.85), encoded by SPN994039_04000.
- H(+) + NADH(2-) + trans-Tetradec-2-enoyl-[acp] <=> myristoyl-[acyl-carrier protein] + NAD(+) in the intracellular. Tetradecanoyl-[acyl-carrier protein]:malonyl-CoA C-acyltransferase(decarboxylating, oxoacyl- and enoyl-reducing) (EC 1.3.1.9, 2.3.1.86), encoded by SPN994039_04000.
- CO(2) + 3-oxopalmitoyl-[acyl-carrier protein] + holo-[acyl-carrier protein] <=> carboxyacetyl-[acyl-carrier protein] + myristoyl-[acyl-carrier protein] in the intracellular. Tetradecanoyl-[acyl-carrier protein]:malonyl-[acyl-carrier-protein] C-acyltransferase (decarboxylating) (EC 2.3.1.179, 2.3.1.180, 2.3.1.41, 2.3.1.85, 2.3.1.86), encoded by SPN994039_04030.
- acetyl-[acyl-carrier protein] + carboxyacetyl-[acyl-carrier protein] <=> acetoacetyl-[acyl-carrier protein] + CO(2) + holo-[acyl-carrier protein] in the intracellular. Acyl-[acyl-carrier-protein]:malonyl-[acyl-carrier-protein] C-acyltransferase (decarboxylating) (EC 2.3.1.179, 2.3.1.180, 2.3.1.41, 2.3.1.85, 2.3.1.86), encoded by SPN994039_03980 or SPN994039_04030.
- CoA + acetyl-[acyl-carrier protein] <=> acetyl-CoA(4-) + holo-[acyl-carrier protein] in the intracellular. acetyl-CoA:[acyl-carrier-protein] S-acetyltransferase (EC 2.3.1.179, 2.3.1.180, 2.3.1.38, 2.3.1.41, 2.3.1.85, 2.3.1.86), encoded by SPN994039_03980.
- CO(2) + 3-Oxotetradecanoyl-[acp] + holo-[acyl-carrier protein] <=> carboxyacetyl-[acyl-carrier protein] + a dodecanoyl-[acp] in the intracellular. dodecanoyl-[acyl-carrier-protein]:malonyl-[acyl-carrier-protein] C-acyltransferase (decarboxylating) (EC 2.3.1.179, 2.3.1.180, 2.3.1.41, 2.3.1.85, 2.3.1.86), encoded by SPN994039_04030.
- H(+) + NADH(2-) + trans-Dodec-2-enoyl-[acp] <=> a dodecanoyl-[acp] + NAD(+) in the intracellular. Dodecanoyl-[acyl-carrier protein]:malonyl-CoA C-acyltransferase(decarboxylating, oxoacyl- and enoyl-reducing) (EC 1.3.1.9, 2.3.1.86), encoded by SPN994039_04000.
- H(+) + trans-Dodec-2-enoyl-[acp] + NADPH <=> NADP(+) + a dodecanoyl-[acp] in the intracellular. Dodecanoyl-[acyl-carrier protein]: malonyl-CoA C-acyltransferase(decarboxylating, oxoacyl- and enoyl-reducing and thioester-hydrolysing) (EC 1.3.1.10, 2.3.1.85), encoded by SPN994039_04000.
- H(+) + trans-Dec-2-enoyl-[acp] + NADPH <=> decanoyl-[acyl-carrier protein] + NADP(+) in the intracellular. Decanoyl-[acyl-carrier protein]:malonyl-CoA C-acyltransferase(decarboxylating, oxoacyl- and enoyl-reducing and thioester-hydrolysing) (EC 1.3.1.10, 2.3.1.85), encoded by SPN994039_04000.
- H(+) + NADH(2-) + trans-Dec-2-enoyl-[acp] <=> decanoyl-[acyl-carrier protein] + NAD(+) in the intracellular. Decanoyl-[acyl-carrier protein]:malonyl-CoA C-acyltransferase(decarboxylating, oxoacyl- and enoyl-reducing) (EC 1.3.1.9, 2.3.1.86), encoded by SPN994039_04000.
- CO(2) + 3-Oxododecanoyl-[acp] + holo-[acyl-carrier protein] <=> decanoyl-[acyl-carrier protein] + carboxyacetyl-[acyl-carrier protein] in the intracellular. Decanoyl-[acyl-carrier protein]:malonyl-[acyl-carrier-protein] C-acyltransferase (decarboxylating) (EC 2.3.1.179, 2.3.1.180, 2.3.1.41, 2.3.1.85, 2.3.1.86), encoded by SPN994039_04030.
- CO(2) + 3-Oxodecanoyl-[acp] + holo-[acyl-carrier protein] <=> carboxyacetyl-[acyl-carrier protein] + octanoyl-[acyl-carrier protein] in the intracellular. Octanoyl-[acyl-carrier protein]:malonyl-[acyl-carrier-protein] C-acyltransferase (decarboxylating) (EC 2.3.1.179, 2.3.1.180, 2.3.1.41, 2.3.1.85, 2.3.1.86), encoded by SPN994039_04030.
- CO(2) + 3-Oxooctanoyl-[acp] + holo-[acyl-carrier protein] <=> carboxyacetyl-[acyl-carrier protein] + Hexanoyl-[acp] in the intracellular. hexanoyl-[acyl-carrier protein]:malonyl-[acyl-carrier-protein] C-acyltransferase (decarboxylating) (EC 2.3.1.179, 2.3.1.180, 2.3.1.41, 2.3.1.85, 2.3.1.86), encoded by SPN994039_04030.
- H(+) + NADH(2-) + trans-Hex-2-enoyl-[acp] <=> Hexanoyl-[acp] + NAD(+) in the intracellular. Hexanoyl-[acyl-carrier protein]:malonyl-CoA C-acyltransferase(decarboxylating, oxoacyl- and enoyl-reducing) (EC 1.3.1.9, 2.3.1.86), encoded by SPN994039_04000.
- H(+) + trans-Hex-2-enoyl-[acp] + NADPH <=> Hexanoyl-[acp] + NADP(+) in the intracellular. Hexanoyl-[acyl-carrier protein]:oxoacyl- and enoyl-reducing and thioester-hydrolysing) (EC 1.3.1.10, 2.3.1.85), encoded by SPN994039_04000.
- H(+) + trans-Oct-2-enoyl-[acp] + NADPH <=> NADP(+) + octanoyl-[acyl-carrier protein] in the intracellular. Octanoyl-[acyl-carrier protein]:malonyl-CoA C-acyltransferase(decarboxylating, oxoacyl- and enoyl-reducing and thioester-hydrolysing) (EC 1.3.1.10, 2.3.1.85), encoded by SPN994039_04000.
- H(+) + But-2-enoyl-[acyl-carrier protein] + NADPH <=> Butyryl-[acp] + NADP(+) in the intracellular. Butyryl-[acyl-carrier protein]:malonyl-CoA C-acyltransferase(decarboxylating, oxoacyl- and enoyl-reducing and thioester-hydrolysing) (EC 1.3.1.10), encoded by SPN994039_04000.
- H(+) + NADH(2-) + But-2-enoyl-[acyl-carrier protein] <=> Butyryl-[acp] + NAD(+) in the intracellular. Butyryl-[acyl-carrier protein]:malonyl-CoA C-acyltransferase(decarboxylating, oxoacyl- and enoyl-reducing) (EC 1.3.1.9, 2.3.1.86), encoded by SPN994039_04000.
- CO(2) + 3-Oxohexanoyl-[acp] + holo-[acyl-carrier protein] <=> carboxyacetyl-[acyl-carrier protein] + Butyryl-[acp] in the intracellular. butyryl-[acyl-carrier protein]:malonyl-[acyl-carrier-protein] C-acyltransferase (decarboxylating) (EC 2.3.1.179, 2.3.1.180, 2.3.1.41, 2.3.1.85, 2.3.1.86), encoded by SPN994039_04030.
- CoA + carboxyacetyl-[acyl-carrier protein] <=> malonyl-CoA(5-) + holo-[acyl-carrier protein] in the intracellular. Malonyl-CoA:[acyl-carrier-protein] S-malonyltransferase (EC 2.3.1.0, 2.3.1.39, 2.3.1.85, 2.3.1.86), encoded by SPN994039_04010.
- H(+) + malonyl-CoA(5-) + ADP + phosphate <=> acetyl-CoA(4-) + ATP + bicarbonate in the intracellular. Acetyl-CoA:carbon-dioxide ligase (ADP-forming) (EC 6.4.1.2), encoded by SPN994039_04040 or SPN994039_04060 or SPN994039_04070 or SPN994039_04080.
- H(+) + NADH(2-) + trans-Oct-2-enoyl-[acp] <=> NAD(+) + octanoyl-[acyl-carrier protein] in the intracellular. Octanoyl-[acyl-carrier protein]:malonyl-CoA C-acyltransferase(decarboxylating, oxoacyl- and enoyl-reducing) (EC 1.3.1.9, 2.3.1.86), encoded by SPN994039_04000.
- H(+) + NADH(2-) + (2E)-Octadecenoyl-[acp] <=> Octadecanoyl-[acyl-carrier protein] + NAD(+) in the intracellular. R07765 (EC 1.3.1.93), encoded by SPN994039_04000.

Genes: SPN994039_04000, SPN994039_04050, SPN994039_04030, SPN994039_04020, SPN994039_07090, SPN994039_03980, SPN994039_04010, SPN994039_04040, SPN994039_04060, SPN994039_04070, SPN994039_04080

Subsystem: Fatty acid biosynthesis